Nucleotide Salvage Pathway in an organism or community that the file does not name
Subsystem of 124 (SBRG/bigg_models), a genome-scale metabolic model of an organism or community that the file does not name. It holds 141 reactions and 77 genes.

1. 2',3'-cyclic-nucleotide phosphodiesterase (UMP) (periplasm), EC 3.1.4.16
   H2O + 2',3'-Cyclic UMP -> H+ + 3'-UMP  (periplasm)
   Genes: ECABU_c47830

2. 3'-nucleotidase (UMP) (periplasm), EC 3.1.3.6
   3'-UMP + H2O -> Uridine + Phosphate  (periplasm)
   Genes: ECABU_c47830

3. 2',3'-cyclic-nucleotide phosphodiesterase (CMP) (periplasm), EC 3.1.4.16
   H2O + 2',3'-Cyclic CMP -> 3'-cmp + H+  (periplasm)
   Genes: ECABU_c47830

4. 3'-nucleotidase (CMP) (periplasm), EC 3.1.3.6
   H2O + 3'-cmp -> Phosphate + Cytidine  (periplasm)
   Genes: ECABU_c47830

5. 2',3'-cyclic-nucleotide phosphodiesterase (AMP) (periplasm), EC 3.1.4.16
   H2O + 2',3'-Cyclic AMP -> H+ + 3'-AMP  (periplasm)
   Genes: ECABU_c47830

6. 3'-nucleotidase (AMP) (periplasm), EC 3.1.3.6
   H2O + 3'-AMP -> Adenosine + Phosphate  (periplasm)
   Genes: ECABU_c47830

7. 2',3'-cyclic-nucleotide phosphodiesterase (GMP) (periplasm), EC 3.1.4.16
   H2O + 2',3'-Cyclic GMP -> H+ + 3'-GMP  (periplasm)
   Genes: ECABU_c47830

8. 3'-nucleotidase (GMP) (periplasm), EC 3.1.3.6
   H2O + 3'-GMP -> Phosphate + Guanosine  (periplasm)
   Genes: ECABU_c47830

9. Adenylate kinase, EC 2.7.4.3
   ATP + AMP <-> 2 ADP  (cytosol)
   Genes: ECABU_c05570

10. Adentylate kinase (GTP), EC 2.7.4.10, 2.7.4.4
   AMP + GTP <-> ADP + GDP  (cytosol)
   Genes: ECABU_c05570

11. Adenylate cyclase, EC 4.6.1.1
   ATP -> Diphosphate + cAMP  (cytosol)
   Genes: ECABU_c42860

12. 3',5'-cyclic-nucleotide phosphodiesterase, EC 3.1.4.17, 3.1.4.53
   H2O + cAMP -> AMP + H+  (cytosol)
   Genes: ECABU_c17220

13. ADPribose diphosphatase, EC 3.6.1.13
   ADPribose + H2O -> 2 H+ + AMP + alpha-D-Ribose 5-phosphate  (cytosol)
   Genes: ECABU_c38150 or ECABU_c34500

14. AMP nucleosidase, EC 3.2.2.4
   H2O + AMP -> Adenine + alpha-D-Ribose 5-phosphate  (cytosol)
   Genes: ECABU_c22520

15. Adenine deaminase, EC 3.5.4.2
   Adenine + H2O + H+ -> Ammonium + Hypoxanthine  (cytosol)
   Genes: ECABU_c41510

16. Hypoxanthine dehydrogenase, EC 1.17.1.4
   H2O + Hypoxanthine + Nicotinamide adenine dinucleotide -> Xanthine + Nicotinamide adenine dinucleotide - reduced + H+  (cytosol)
   Genes: ECABU_c31470 and ECABU_c31480 and ECABU_c31490

17. Purine-nucleoside phosphorylase (Xanthosine), EC 2.4.2.-, 2.4.2.1
   Xanthosine + Phosphate <-> Xanthine + alpha-D-Ribose 1-phosphate  (cytosol)
   Genes: ECABU_c27270

18. Purine-nucleoside phosphorylase (Adenosine), EC 2.4.2.1
   Phosphate + Adenosine <-> Adenine + alpha-D-Ribose 1-phosphate  (cytosol)
   Genes: ECABU_c50190

19. Adenine phosphoribosyltransferase, EC 2.4.2.7, 2.4.2.8
   Adenine + 5-Phospho-alpha-D-ribose 1-diphosphate -> AMP + Diphosphate  (cytosol)
   Genes: ECABU_c05510

20. Purine-nucleoside phosphorylase (Deoxyadenosine), EC 2.4.2.1
   Deoxyadenosine + Phosphate <-> Adenine + 2-Deoxy-D-ribose 1-phosphate  (cytosol)
   Genes: ECABU_c50190

21. Deoxyuridine phosphorylase, EC 2.4.2.1, 2.4.2.2, 2.4.2.3
   Phosphate + Deoxyuridine <-> Uracil + 2-Deoxy-D-ribose 1-phosphate  (cytosol)
   Genes: ECABU_c50170 or ECABU_c50190

22. Purine-nucleoside phosphorylase (Deoxyguanosine), EC 2.4.2.1, 2.4.2.4
   Phosphate + Deoxyguanosine <-> 2-Deoxy-D-ribose 1-phosphate + Guanine  (cytosol)
   Genes: ECABU_c27270 or ECABU_c50190

23. Purine-nucleoside phosphorylase (Deoxyinosine), EC 2.4.2.1, 2.4.2.4
   Deoxyinosine + Phosphate <-> 2-Deoxy-D-ribose 1-phosphate + Hypoxanthine  (cytosol)
   Genes: ECABU_c27270 or ECABU_c50190

24. Thymidine phosphorylase, EC 2.4.2.2, 2.4.2.4
   Phosphate + Thymidine <-> 2-Deoxy-D-ribose 1-phosphate + Thymine  (cytosol)
   Genes: ECABU_c50170

25. Hypoxanthine phosphoribosyltransferase (Hypoxanthine), EC 2.4.2.8
   5-Phospho-alpha-D-ribose 1-diphosphate + Hypoxanthine -> IMP + Diphosphate  (cytosol)
   Genes: ECABU_c03380 or ECABU_c01380

26. 5'-nucleotidase (IMP), EC 3.1.3.5, 3.1.3.99
   H2O + IMP -> Phosphate + Inosine  (cytosol)
   Genes: ECABU_c30190

27. Inosine hydrolase, EC 3.2.2.1, 3.2.2.2, 3.2.2.8
   Inosine + H2O -> Hypoxanthine + D-Ribose  (cytosol)
   Genes: ECABU_c00300

28. Purine-nucleoside phosphorylase (Inosine), EC 2.4.2.1, 2.4.2.15
   Inosine + Phosphate <-> alpha-D-Ribose 1-phosphate + Hypoxanthine  (cytosol)
   Genes: ECABU_c27270 or ECABU_c50190

29. Purine-nucleoside phosphorylase (Guanosine), EC 2.4.2.1, 2.4.2.15
   Phosphate + Guanosine <-> Guanine + alpha-D-Ribose 1-phosphate  (cytosol)
   Genes: ECABU_c27270 or ECABU_c50190

30. Guanine deaminase, EC 3.5.4.3
   H2O + Guanine + H+ -> Xanthine + Ammonium  (cytosol)
   Genes: ECABU_c31640

31. Xanthine dehydrogenase, EC 1.17.1.4
   H2O + Xanthine + Nicotinamide adenine dinucleotide -> H+ + Nicotinamide adenine dinucleotide - reduced + Urate  (cytosol)
   Genes: ECABU_c31470 and ECABU_c31480 and ECABU_c31490

32. Xanthine phosphoribosyltransferase, EC 2.4.2.22, 2.4.2.8
   Xanthine + 5-Phospho-alpha-D-ribose 1-diphosphate -> Diphosphate + Xanthosine 5'-phosphate  (cytosol)
   Genes: ECABU_c03380

33. 5'-nucleotidase (XMP), EC 3.1.3.5
   H2O + Xanthosine 5'-phosphate -> Phosphate + Xanthosine  (cytosol)
   Genes: ECABU_c30190

34. Xanthosine hydrolase, EC 3.2.2.1
   H2O + Xanthosine -> Xanthine + D-Ribose  (cytosol)
   Genes: ECABU_c00300

35. Guanine phosphoribosyltransferase, EC 2.4.2.22, 2.4.2.7, 2.4.2.8
   5-Phospho-alpha-D-ribose 1-diphosphate + Guanine -> Diphosphate + GMP  (cytosol)
   Genes: ECABU_c03380 or ECABU_c01380

36. Guanylate kinase (GMP:ATP), EC 2.7.4.8
   GMP + ATP <-> ADP + GDP  (cytosol)
   Genes: ECABU_c41070

37. 5'-nucleotidase (GMP), EC 3.1.3.5
   H2O + GMP -> Phosphate + Guanosine  (cytosol)
   Genes: ECABU_c30190

38. Guanosine kinase, EC 2.7.1.73
   ATP + Guanosine -> H+ + ADP + GMP  (cytosol)
   Genes: ECABU_c05600

39. Pyrimidine-nucleoside phosphorylase (uracil), EC 2.4.2.2, 2.4.2.3
   Phosphate + Uridine <-> Uracil + alpha-D-Ribose 1-phosphate  (cytosol)
   Genes: ECABU_c43290

40. Dihydrouracil dehydrogenase (NAD), EC 1.3.1.1
   5,6-dihydrouracil + Nicotinamide adenine dinucleotide <-> H+ + Nicotinamide adenine dinucleotide - reduced + Uracil  (cytosol)
   Genes: ECABU_c24770 and ECABU_c24760

41. Pyrimidine oxygenase
   O2 + H+ + Uracil + Nicotinamide adenine dinucleotide - reduced -> Ureidoacrylate peracid + Nicotinamide adenine dinucleotide  (cytosol)
   Genes: ECABU_c10390 and ECABU_c10340

42. Peroxyureidoacrylate hydrolase, EC 3.5.1.110
   Ureidoacrylate peracid + H2O -> Peroxyaminoacrylate + H+ + Carbamate  (cytosol)
   Genes: ECABU_c10380

43. Carbamate deaminase, EC 3.5.1.110, 4.2.1.104
   Carbamate + 2 H+ -> CO2 + Ammonium  (cytosol)
   Genes: none (spontaneous)

44. Peroxyaminoacrylate reductase
   Peroxyaminoacrylate + Nicotinamide adenine dinucleotide - reduced -> 3-Aminoacrylate + Nicotinamide adenine dinucleotide + H2O  (cytosol)
   Genes: ECABU_c10370

45. 3-aminoacrylate hydrolase, EC 3.5.1.-
   H+ + H2O + 3-Aminoacrylate -> Ammonium + Malonate semialdehyde  (cytosol)
   Genes: ECABU_c10360

46. Malonic semialdehyde reductase, EC 1.1.1.-, 1.1.1.298
   Malonate semialdehyde + H+ + Nicotinamide adenine dinucleotide phosphate - reduced -> Nicotinamide adenine dinucleotide phosphate + 3-Hydroxypropanoate  (cytosol)
   Genes: ECABU_c10350 or ECABU_c17700

47. Uracil phosphoribosyltransferase, EC 2.4.2.9
   5-Phospho-alpha-D-ribose 1-diphosphate + Uracil -> UMP + Diphosphate  (cytosol)
   Genes: ECABU_c27980

48. 5'-nucleotidase (UMP), EC 3.1.3.5
   UMP + H2O -> Uridine + Phosphate  (cytosol)
   Genes: ECABU_c30190 or ECABU_c50080

49. Uridine kinase (GTP:Uridine), EC 2.7.1.48
   GTP + Uridine -> H+ + UMP + GDP  (cytosol)
   Genes: ECABU_c24010

50. UMP kinase, EC 2.7.4.14, 2.7.4.22, 2.7.4.4
   ATP + UMP <-> ADP + UDP  (cytosol)
   Genes: ECABU_c09480 or ECABU_c01840

51. Insosine kinase, EC 2.7.1.73
   Inosine + ATP -> H+ + ADP + IMP  (cytosol)
   Genes: ECABU_c05600

52. Ap4A synthetase, EC 2.7.7
   2 ATP + H+ -> P1,P4-Bis(5'-adenosyl) tetraphosphate + Diphosphate  (cytosol)
   Genes: ECABU_c31710

53. Ap4A hydrolase, EC 3.6.1.41
   H2O + P1,P4-Bis(5'-adenosyl) tetraphosphate -> 2 ADP + 2 H+  (cytosol)
   Genes: ECABU_c00570

54. Ap5A hydrolase, EC 3.6.1.61
   H2O + P1,P5-Bis(5'-adenosyl) pentaphosphate -> 2 H+ + ADP + ATP  (cytosol)
   Genes: ECABU_c00570

55. ATP amine hydrolysis (spontaneous), EC 3.5.4.17, 3.5.4.18
   ATP + H+ + H2O -> ITP + Ammonium  (cytosol)
   Genes: none (spontaneous)

56. Adentylate kinase (ITP)
   ITP + AMP <-> IDP + ADP  (cytosol)
   Genes: ECABU_c05570

57. Nucleoside-triphosphatase (ITP), EC 3.6.1, 3.6.1.5
   H2O + ITP -> IDP + H+ + Phosphate  (cytosol)
   Genes: ECABU_c47190 or ECABU_c50310

58. Nucleoside triphosphate pyrophosphorylase (itp), EC 3.6.1.-, 3.6.1.8, 3.6.1.9
   H2O + ITP -> Diphosphate + IMP + H+  (cytosol)
   Genes: ECABU_c32410

59. CMP nucleosidase, EC 3.2.2.10
   H2O + CMP -> alpha-D-Ribose 5-phosphate + Cytosine  (cytosol)

60. Cytosine deaminase, EC 3.5.4.1
   Cytosine + H2O + H+ -> Uracil + Ammonium  (cytosol)
   Genes: ECABU_c04310

61. Cytidylate kinase (CMP), EC 2.7.4.14, 2.7.4.25
   CMP + ATP <-> ADP + CDP  (cytosol)
   Genes: ECABU_c09480

62. Nucleoside-diphosphate kinase (ATP:CDP), EC 2.7.4.6
   CDP + ATP <-> ADP + CTP  (cytosol)
   Genes: ECABU_c28240 or ECABU_c05570

63. Nucleoside-triphosphatase (CTP), EC 3.6.1.15, 3.6.1.5
   CTP + H2O -> Phosphate + CDP + H+  (cytosol)
   Genes: ECABU_c47190

64. Ribonucleoside-diphosphate reductase (CDP), EC 1.17.4.1
   CDP + Reduced thioredoxin -> Oxidized thioredoxin + dCDP + H2O  (cytosol)
   Genes: ((ECABU_c25690 and ECABU_c25700) and ECABU_c42610) or ((ECABU_c25690 and ECABU_c25700) and ECABU_c28840)

65. Cytidylate kinase (dCMP), EC 2.7.4.13, 2.7.4.14, 2.7.4.25
   ATP + dCMP <-> dCDP + ADP  (cytosol)
   Genes: ECABU_c09480

66. Nucleoside-diphosphate kinase (ATP:dCDP), EC 2.7.4.6
   dCDP + ATP <-> ADP + dCTP  (cytosol)
   Genes: ECABU_c05570 or ECABU_c28240

67. DCTP deaminase, EC 3.5.4.13
   H+ + H2O + dCTP -> dUTP + Ammonium  (cytosol)
   Genes: ECABU_c24000

68. DUTP diphosphatase, EC 3.6.1.-, 3.6.1.23, 3.6.1.9
   dUTP + H2O -> Diphosphate + H+ + dUMP  (cytosol)
   Genes: ECABU_c40790 or ECABU_c25850

69. 5'-nucleotidase (dUMP), EC 3.1.3.5, 3.1.3.89
   dUMP + H2O -> Deoxyuridine + Phosphate  (cytosol)
   Genes: ECABU_c26230 or ECABU_c30190 or ECABU_c50080

70. Deoxyuridine kinase (ATP:Deoxyuridine), EC 2.7.1.145, 2.7.1.21
   Deoxyuridine + ATP -> ADP + dUMP + H+  (cytosol)
   Genes: ECABU_c15200

71. Thymidylate synthase, EC 2.1.1.45
   5,10-Methylenetetrahydrofolate + dUMP -> dTMP + 7,8-Dihydrofolate  (cytosol)
   Genes: ECABU_c31240

72. DTMP kinase, EC 2.7.4.12, 2.7.4.13, 2.7.4.9
   dTMP + ATP <-> dTDP + ADP  (cytosol)
   Genes: ECABU_c13120

73. Nucleoside-diphosphate kinase (ATP:dTDP), EC 2.7.4.6
   ATP + dTDP <-> dTTP + ADP  (cytosol)
   Genes: ECABU_c05570 or ECABU_c28240

74. Nucleoside triphosphate pyrophosphorylase (dttp), EC 3.6.1.19, 3.6.1.9
   H2O + dTTP -> dTMP + H+ + Diphosphate  (cytosol)
   Genes: ECABU_c30520 or ECABU_c25850

75. 5'-nucleotidase (dTMP), EC 3.1.3.35, 3.1.3.5, 3.1.3.89
   dTMP + H2O -> Phosphate + Thymidine  (cytosol)
   Genes: ECABU_c26230 or ECABU_c30190 or ECABU_c50080

76. Thymidine kinase (ATP:thymidine), EC 2.7.1.145, 2.7.1.21
   Thymidine + ATP -> dTMP + ADP + H+  (cytosol)
   Genes: ECABU_c15200

77. Uridylate kinase (dUMP), EC 2.7.4.13, 2.7.4.4, 2.7.4.9
   dUMP + ATP <-> dUDP + ADP  (cytosol)
   Genes: ECABU_c01840

78. Nucleoside-diphosphate kinase (ATP:dUDP), EC 2.7.4.6
   dUDP + ATP <-> ADP + dUTP  (cytosol)
   Genes: ECABU_c28240 or ECABU_c05570

79. Nucleoside triphosphate pyrophosphorylase (dctp), EC 3.6.1.12, 3.6.1.65, 3.6.1.9
   dCTP + H2O -> Diphosphate + dCMP + H+  (cytosol)
   Genes: ECABU_c30520 or ECABU_c25850 or ECABU_c20160

80. 5'-nucleotidase (dCMP), EC 3.1.3.5, 3.1.3.89
   H2O + dCMP -> Phosphate + Deoxycytidine  (cytosol)
   Genes: ECABU_c30190 or ECABU_c26230

81. Deoxycytidine deaminase, EC 3.5.4.5
   H2O + H+ + Deoxycytidine -> Deoxyuridine + Ammonium  (cytosol)
   Genes: ECABU_c24730

82. Ribonucleoside-diphosphate reductase (CDP) (glutaredoxin)
   CDP + glutaredoxin (reduced) -> dCDP + glutaredoxin (oxidized) + H2O  (cytosol)
   Genes: (ECABU_c08900 and (ECABU_c29410 and ECABU_c29420)) or (ECABU_c40510 and (ECABU_c29410 and ECABU_c29420)) or (ECABU_c19070 and (ECABU_c29410 and ECABU_c29420)) or (ECABU_c12780 and (ECABU_c29410 and ECABU_c29420))

83. Nucleoside triphosphate pyrophosphorylase (ctp), EC 3.6.1.65, 3.6.1.8, 3.6.1.9
   H2O + CTP -> H+ + CMP + Diphosphate  (cytosol)
   Genes: ECABU_c20160 or ECABU_c30520

84. Ribonucleoside-triphosphate reductase (CTP) (flavodoxin)
   CTP + 2 H+ + 2 Flavodoxin reduced -> H2O + dCTP + 2 flavodoxin semi oxidized  (cytosol)
   Genes: (ECABU_c07380 and ECABU_c44300 and ECABU_c48040 and ECABU_c48030) or (ECABU_c31760 and ECABU_c44300 and ECABU_c48040 and ECABU_c48030) or (ECABU_c07380 and ECABU_c48040) or (ECABU_c31760 and ECABU_c48040)

85. Gp4G hydrolase
   P1,P4-Bis(5'-guanosyl) tetraphosphate + H2O -> 2 H+ + 2 GDP  (cytosol)
   Genes: ECABU_c00570

86. GTP amine hydrolysis (spontaneous)
   H+ + H2O + GTP -> XTP + Ammonium  (cytosol)
   Genes: none (spontaneous)

87. Nucleoside-triphosphatase (XTP), EC 3.6.1
   H2O + XTP -> Phosphate + XDP + H+  (cytosol)
   Genes: ECABU_c50310

88. Nucleoside triphosphate pyrophosphorylase (xtp), EC 3.6.1.-, 3.6.1.66
   XTP + H2O -> H+ + Xanthosine 5'-phosphate + Diphosphate  (cytosol)
   Genes: ECABU_c32410

89. Guanylate cyclase, EC 4.6.1.1, 4.6.1.2
   GTP -> Diphosphate + 3',5'-Cyclic GMP  (cytosol)

90. 3',5'-cyclic-nucleotide phosphodiesterase, EC 3.1.4.17, 3.1.4.35
   3',5'-Cyclic GMP + H2O -> H+ + GMP  (cytosol)
   Genes: ECABU_c17220

91. Nucleoside-diphosphate kinase (ATP:GDP), EC 2.7.4.6
   ATP + GDP <-> ADP + GTP  (cytosol)
   Genes: ECABU_c05570 or ECABU_c28240

92. Nucleoside-diphosphate kinase (ATP:UDP), EC 2.7.4.6
   ATP + UDP <-> UTP + ADP  (cytosol)
   Genes: ECABU_c05570 or ECABU_c28240

93. Nucleoside triphosphate pyrophosphorylase (utp), EC 3.6.1.8, 3.6.1.9
   UTP + H2O -> Diphosphate + H+ + UMP  (cytosol)
   Genes: ECABU_c30520

94. Ribonucleoside-triphosphate reductase (UTP) (flavodoxin)
   UTP + 2 Flavodoxin reduced + 2 H+ -> H2O + dUTP + 2 flavodoxin semi oxidized  (cytosol)
   Genes: (ECABU_c07380 and ECABU_c44300 and ECABU_c48040 and ECABU_c48030) or (ECABU_c31760 and ECABU_c44300 and ECABU_c48040 and ECABU_c48030) or (ECABU_c07380 and ECABU_c48040) or (ECABU_c31760 and ECABU_c48040)

95. Nicotinate-nucleotide adenylyltransferase, EC 2.7.7.1, 2.7.7.18
   H+ + Nicotinate D-ribonucleotide + ATP <-> Diphosphate + Deamino-NAD+  (cytosol)
   Genes: ECABU_c06930

96. 5'-nucleotidase (XMP), EC 3.1.3.5
   H2O + Xanthosine 5'-phosphate -> Phosphate + Xanthosine  (periplasm)
   Genes: ECABU_c05640 or ECABU_c45970

97. 5'-nucleotidase (IMP), EC 3.1.3.5, 3.1.3.99
   H2O + IMP -> Phosphate + Inosine  (periplasm)
   Genes: ECABU_c05640 or ECABU_c45970

98. 5'-nucleotidase (dIMP) (periplasm)
   H2O + dIMP -> Deoxyinosine + Phosphate  (periplasm)
   Genes: ECABU_c05640 or ECABU_c45970

99. 5'-nucleotidase (dUMP), EC 3.1.3.5, 3.1.3.89
   H2O + dUMP -> Deoxyuridine + Phosphate  (periplasm)
   Genes: ECABU_c05640 or ECABU_c45970

100. 5'-nucleotidase (UMP), EC 3.1.3.5
   UMP + H2O -> Phosphate + Uridine  (periplasm)
   Genes: ECABU_c05640 or ECABU_c45970

101. 5'-nucleotidase (dCMP), EC 3.1.3.5, 3.1.3.89
   H2O + dCMP -> Phosphate + Deoxycytidine  (periplasm)
   Genes: ECABU_c05640 or ECABU_c45970

102. 5'-nucleotidase (CMP), EC 3.1.3.5, 3.1.3.91
   H2O + CMP -> Phosphate + Cytidine  (cytosol)
   Genes: ECABU_c30190

103. Cytidine deaminase, EC 3.5.4.5
   H+ + H2O + Cytidine -> Ammonium + Uridine  (cytosol)
   Genes: ECABU_c24730

104. Cytidine kinase (GTP), EC 2.7.1.213, 2.7.1.48
   Cytidine + GTP -> H+ + CMP + GDP  (cytosol)
   Genes: ECABU_c24010

105. 5'-nucleotidase (CMP), EC 3.1.3.5, 3.1.3.91
   H2O + CMP -> Phosphate + Cytidine  (periplasm)
   Genes: ECABU_c05640 or ECABU_c45970

106. 5'-nucleotidase (dTMP), EC 3.1.3.35, 3.1.3.5, 3.1.3.89
   H2O + dTMP -> Phosphate + Thymidine  (periplasm)
   Genes: ECABU_c05640 or ECABU_c45970

107. 5'-nucleotidase (dAMP), EC 3.1.3.5, 3.1.3.89
   H2O + dAMP -> Deoxyadenosine + Phosphate  (periplasm)
   Genes: ECABU_c05640 or ECABU_c45970

108. 5'-nucleotidase (AMP), EC 3.1.3.5
   H2O + AMP -> Phosphate + Adenosine  (cytosol)
   Genes: ECABU_c30190

109. Adenosine deaminase, EC 3.5.4.4
   H+ + H2O + Adenosine -> Inosine + Ammonium  (cytosol)
   Genes: ECABU_c18750

110. Adenosine kinase, EC 2.7.1.20, 2.7.1.74
   ATP + Adenosine -> H+ + AMP + ADP  (cytosol)
   Genes: ECABU_c05570

111. 5'-nucleotidase (AMP), EC 3.1.3.5
   H2O + AMP -> Phosphate + Adenosine  (periplasm)
   Genes: ECABU_c05640 or ECABU_c45970

112. 5'-nucleotidase (dGMP), EC 3.1.3.5, 3.1.3.89
   H2O + dGMP -> Deoxyguanosine + Phosphate  (periplasm)
   Genes: ECABU_c05640 or ECABU_c45970

113. 5'-nucleotidase (GMP), EC 3.1.3.5
   GMP + H2O -> Phosphate + Guanosine  (periplasm)
   Genes: ECABU_c05640 or ECABU_c45970

114. Nucleoside-triphosphatase (ATP), EC 3.6.1.15, 3.6.1.3, 3.6.1.5
   H2O + ATP -> Phosphate + H+ + ADP  (cytosol)
   Genes: ECABU_c47190

115. Nucleoside-triphosphatase (GTP), EC 3.6.1.15, 3.6.1.5, 3.6.5.1
   H2O + GTP -> Phosphate + H+ + GDP  (cytosol)
   Genes: ECABU_c47190

116. Nucleoside-triphosphatase (GTP) (periplasm), EC 3.6.1.15, 3.6.1.5, 3.6.5.1
   GTP + H2O -> GDP + Phosphate + H+  (periplasm)
   Genes: ECABU_c10140

117. Nucleoside triphosphate pyrophosphorylase (gtp), EC 3.6.1.-, 3.6.1.8, 3.6.1.9
   GTP + H2O -> Diphosphate + H+ + GMP  (cytosol)
   Genes: ECABU_c01040 or ECABU_c30520

118. Nucleoside triphosphate pyrophosphorylase (atp), EC 3.6.1.8, 3.6.1.9
   H2O + ATP -> Diphosphate + H+ + AMP  (cytosol)
   Genes: ECABU_c30520

119. Nucleoside triphosphate tripolyhydrolase
   GTP + H2O -> Guanosine + Inorganic triphosphate  (cytosol)
   Genes: ECABU_c01740

120. Ribonucleoside-diphosphate reductase (ADP), EC 1.17.4.1
   Reduced thioredoxin + ADP -> dADP + H2O + Oxidized thioredoxin  (cytosol)
   Genes: ((ECABU_c25690 and ECABU_c25700) and ECABU_c28840) or ((ECABU_c25690 and ECABU_c25700) and ECABU_c42610)

121. Deoxyadenylate kinase, EC 2.7.4.11, 2.7.4.13, 2.7.4.3
   ATP + dAMP <-> ADP + dADP  (cytosol)
   Genes: ECABU_c05570

122. Nucleoside-diphosphate kinase (ATP:dADP), EC 2.7.4.6
   ATP + dADP <-> dATP + ADP  (cytosol)
   Genes: ECABU_c05570 or ECABU_c28240

123. DATP amine hydrolysis (spontaneous)
   H2O + H+ + dATP -> dITP + Ammonium  (cytosol)
   Genes: none (spontaneous)

124. Nucleoside-triphosphatase (dITP)
   dITP + H2O -> Phosphate + H+ + dIDP  (cytosol)
   Genes: ECABU_c50310

125. Nucleoside triphosphate pyrophosphorylase (ditp), EC 3.6.1.-, 3.6.1.66
   dITP + H2O -> Diphosphate + H+ + dIMP  (cytosol)
   Genes: ECABU_c32410

126. 5'-nucleotidase (dIMP)
   H2O + dIMP -> Deoxyinosine + Phosphate  (cytosol)
   Genes: ECABU_c26230 or ECABU_c30190

127. Nucleoside triphosphate pyrophosphorylase (datp), EC 3.6.1.19, 3.6.1.9
   H2O + dATP -> Diphosphate + H+ + dAMP  (cytosol)
   Genes: ECABU_c30520 or ECABU_c21270

128. 5'-nucleotidase (dAMP), EC 3.1.3.5, 3.1.3.89
   H2O + dAMP -> Phosphate + Deoxyadenosine  (cytosol)
   Genes: ECABU_c26230 or ECABU_c30190

129. Deoxyadenosine deaminase, EC 3.5.4.4
   H2O + H+ + Deoxyadenosine -> Ammonium + Deoxyinosine  (cytosol)
   Genes: ECABU_c18750

130. Ribonucleoside-diphosphate reductase (ADP) (glutaredoxin)
   ADP + glutaredoxin (reduced) -> dADP + glutaredoxin (oxidized) + H2O  (cytosol)
   Genes: (ECABU_c12780 and (ECABU_c29410 and ECABU_c29420)) or (ECABU_c40510 and (ECABU_c29410 and ECABU_c29420)) or (ECABU_c19070 and (ECABU_c29410 and ECABU_c29420)) or (ECABU_c08900 and (ECABU_c29410 and ECABU_c29420))

131. Ribonucleoside-diphosphate reductase (GDP), EC 1.17.4.1
   Reduced thioredoxin + GDP -> Oxidized thioredoxin + H2O + dGDP  (cytosol)
   Genes: ((ECABU_c25690 and ECABU_c25700) and ECABU_c42610) or ((ECABU_c25690 and ECABU_c25700) and ECABU_c28840)

132. Deoxyguanylate kinase (dGMP:ATP), EC 2.7.4.12, 2.7.4.13, 2.7.4.8
   dGMP + ATP <-> ADP + dGDP  (cytosol)
   Genes: ECABU_c41070

133. Nucleoside-diphosphate kinase (ATP:dGDP), EC 2.7.4.6
   ATP + dGDP <-> ADP + dGTP  (cytosol)
   Genes: ECABU_c05570 or ECABU_c28240

134. Nucleoside triphosphate pyrophosphorylase (dgtp), EC 3.6.1.-, 3.6.1.19, 3.6.1.9
   H2O + dGTP -> Diphosphate + H+ + dGMP  (cytosol)
   Genes: ECABU_c01040 or ECABU_c30520

135. 5'-nucleotidase (dGMP), EC 3.1.3.5, 3.1.3.89
   H2O + dGMP -> Phosphate + Deoxyguanosine  (cytosol)
   Genes: ECABU_c26230 or ECABU_c30190

136. Nucleoside triphosphate tripolyhydrolase, EC 3.1.5.1
   H2O + dGTP -> Deoxyguanosine + Inorganic triphosphate  (cytosol)
   Genes: ECABU_c01740

137. Ribonucleoside-diphosphate reductase (GDP) (glutaredoxin)
   glutaredoxin (reduced) + GDP -> glutaredoxin (oxidized) + H2O + dGDP  (cytosol)
   Genes: (ECABU_c08900 and (ECABU_c29410 and ECABU_c29420)) or (ECABU_c40510 and (ECABU_c29410 and ECABU_c29420)) or (ECABU_c12780 and (ECABU_c29410 and ECABU_c29420)) or (ECABU_c19070 and (ECABU_c29410 and ECABU_c29420))

138. Ribonucleoside-diphosphate reductase (UDP), EC 1.17.4.1
   Reduced thioredoxin + UDP -> Oxidized thioredoxin + H2O + dUDP  (cytosol)
   Genes: ((ECABU_c25690 and ECABU_c25700) and ECABU_c42610) or ((ECABU_c25690 and ECABU_c25700) and ECABU_c28840)

139. Ribonucleoside-diphosphate reductase (UDP) (glutaredoxin)
   glutaredoxin (reduced) + UDP -> glutaredoxin (oxidized) + H2O + dUDP  (cytosol)
   Genes: (ECABU_c08900 and (ECABU_c29410 and ECABU_c29420)) or (ECABU_c12780 and (ECABU_c29410 and ECABU_c29420)) or (ECABU_c40510 and (ECABU_c29410 and ECABU_c29420)) or (ECABU_c19070 and (ECABU_c29410 and ECABU_c29420))

140. Ribonucleoside-triphosphate reductase (ATP) (flavodoxin)
   2 Flavodoxin reduced + ATP + 2 H+ -> dATP + H2O + 2 flavodoxin semi oxidized  (cytosol)
   Genes: (ECABU_c07380 and ECABU_c44300 and ECABU_c48040 and ECABU_c48030) or (ECABU_c31760 and ECABU_c44300 and ECABU_c48040 and ECABU_c48030) or (ECABU_c07380 and ECABU_c48040) or (ECABU_c31760 and ECABU_c48040)

141. Ribonucleoside-triphosphate reductase (GTP) (flavodoxin)
   2 Flavodoxin reduced + GTP + 2 H+ -> H2O + 2 flavodoxin semi oxidized + dGTP  (cytosol)
   Genes: (ECABU_c07380 and ECABU_c44300 and ECABU_c48040 and ECABU_c48030) or (ECABU_c31760 and ECABU_c44300 and ECABU_c48040 and ECABU_c48030) or (ECABU_c07380 and ECABU_c48040) or (ECABU_c31760 and ECABU_c48040)